Glyoxylate Metabolism in an organism or community that the file does not name
Subsystem of iCZ843_M_2 (abzuniga22/gem3), a genome-scale metabolic model of an organism or community that the file does not name. It holds 4 reactions and 6 genes.
The model file names no subsystems; reactions are grouped by the subsystem or pathway that their identifiers have in BiGG, VMH, KEGG or MetaCyc, so a group may be only a fragment of its pathway.

- ATP + (R)-Glycerate -> 3-Phospho-D-glycerate + ADP + H+ in the cytoplasm. Glycerate kinase (EC 2.7.1.31), encoded by augustus_masked_Scaffold_755-abinit-gene-0.7.
- 10-Formyltetrahydrofolate + H+ -> H2O + 5,10-Methenyltetrahydrofolate in the glyoxysome. Methenyltetrahydrofolate cyclohydrolase (EC 1.5.1.15, 3.5.4.9), encoded by (genemark_Scaffold_33-abinit-gene-0.40) or (maker_Scaffold_1201-augustus-gene-0.50).
- H+ + Oxalate -> CO2 + Formate in the mitochondrion. Oxalate decarboxylase (EC 4.1.1.2), encoded by maker_Scaffold_153-augustus-gene-0.16.
- 2-Phosphoglycolate + H2O -> Glycolate + Phosphate in the glyoxysome. Phosphoglycolate phosphatase, glyoxysomal (EC 3.1.3.18), encoded by (maker_Scaffold_64-snap-gene-0.303) or (maker_Scaffold_535-snap-gene-0.64).